A KEGG organism pathway
Organism: Vespa velutina (Asian hornet) (Eukaryotes > Animals > Insects > Hymenoptera)
Derived from the reference map by orthology, which does not show that the pathway is active here.

Reaction sequence 1:
Step 1: UMP <=> UDP. ATP + UMP <=> ADP + UDP (R00158, EC 2.7.4.14). Catalysed by UMP-CMP kinase: Dak1 (124954418).
Step 2: UDP <=> UTP. ATP + UDP <=> ADP + UTP (R00156, EC 2.7.4.6). Catalysed by nucleoside-diphosphate kinase: awd (124951797), nmdyn-D6 (124952617).
Step 3: UTP => CTP. ATP + UTP + Ammonia <=> ADP + Orthophosphate + CTP (R00571, EC 6.3.4.2). Catalysed by CTP synthase: Ctps (124947234). Alternatively: ATP + UTP + L-Glutamine + H2O <=> ADP + Orthophosphate + CTP + L-Glutamate (R00573, EC 6.3.4.2). Catalysed by CTP synthase: Ctps.
Step 4: CTP <=> CDP. ATP + CDP <=> ADP + CTP (R00570, EC 2.7.4.6). Catalysed by nucleoside-diphosphate kinase: awd, nmdyn-D6.

Reaction sequence 2:
Step 1: Tetrahydrofolate => 5,10-Methylenetetrahydrofolate. 5,10-Methylenetetrahydrofolate + Glycine + H2O <=> Tetrahydrofolate + L-Serine (R00945, EC 2.1.2.1). Catalysed by glycine hydroxymethyltransferase: Shmt (124948628).
Step 2: 5,10-Methylenetetrahydrofolate <=> 5,10-Methenyltetrahydrofolate. 5,10-Methylenetetrahydrofolate + NADP+ <=> 5,10-Methenyltetrahydrofolate + NADPH (R01220, EC 1.5.1.5). Catalysed by methylenetetrahydrofolate dehydrogenase (NADP+) / methenyltetrahydrofolate cyclohydrolase / formyltetrahydrofolate synthetase: pug (124949548). Alternatively: 5,10-Methylenetetrahydrofolate + NAD+ <=> 5,10-Methenyltetrahydrofolate + NADH (R01218, EC 1.5.1.15). Catalysed by methylenetetrahydrofolate dehydrogenase(NAD+) / 5,10-methenyltetrahydrofolate cyclohydrolase: Nmdmc (124950283).
Step 3: 5,10-Methenyltetrahydrofolate <=> 10-Formyltetrahydrofolate. 5,10-Methenyltetrahydrofolate + H2O <=> 10-Formyltetrahydrofolate + H+ (R01655, EC 3.5.4.9). Catalysed by methylenetetrahydrofolate dehydrogenase (NADP+) / methenyltetrahydrofolate cyclohydrolase / formyltetrahydrofolate synthetase: pug; methylenetetrahydrofolate dehydrogenase(NAD+) / 5,10-methenyltetrahydrofolate cyclohydrolase: Nmdmc.
Step 4: 10-Formyltetrahydrofolate => Tetrahydrofolate. Tetrahydrofolate + Formate + ATP <=> ADP + Orthophosphate + 10-Formyltetrahydrofolate (R00943, EC 6.3.4.3). Catalysed by methylenetetrahydrofolate dehydrogenase (NADP+) / methenyltetrahydrofolate cyclohydrolase / formyltetrahydrofolate synthetase: pug.

Reaction sequence 3:
Step 1: Pantothenate => D-4'-Phosphopantothenate. ATP + Pantothenate <=> ADP + D-4'-Phosphopantothenate (R03018, EC 2.7.1.33). Catalysed by type II pantothenate kinase: fbl (124948161).
Step 2: D-4'-Phosphopantothenate => (R)-4'-Phosphopantothenoyl-L-cysteine. ATP + D-4'-Phosphopantothenate + L-Cysteine <=> AMP + Diphosphate + (R)-4'-Phosphopantothenoyl-L-cysteine (R04230, EC 6.3.2.51). Catalysed by phosphopantothenate---cysteine ligase (ATP): Ppcs (124953655).
Step 3: (R)-4'-Phosphopantothenoyl-L-cysteine => Pantetheine 4'-phosphate. (R)-4'-Phosphopantothenoyl-L-cysteine <=> Pantetheine 4'-phosphate + CO2 (R03269, EC 4.1.1.36). Catalysed by phosphopantothenoylcysteine decarboxylase: Ppcdc (124957111).
Step 4: Pantetheine 4'-phosphate => Dephospho-CoA. ATP + Pantetheine 4'-phosphate <=> Diphosphate + Dephospho-CoA (R03035, EC 2.7.7.3). Catalysed by phosphopantetheine adenylyltransferase / dephospho-CoA kinase: Ppat-Dpck (124946429).
Step 5: Dephospho-CoA => CoA. ATP + Dephospho-CoA <=> ADP + CoA (R00130, EC 2.7.1.24). Catalysed by phosphopantetheine adenylyltransferase / dephospho-CoA kinase: Ppat-Dpck.

Reaction sequence 4:
Step 1: GTP => (8S)-3',8-Cyclo-7,8-dihydroguanosine 5'-triphosphate. GTP + S-Adenosyl-L-methionine + Reduced acceptor <=> (8S)-3',8-Cyclo-7,8-dihydroguanosine 5'-triphosphate + 5'-Deoxyadenosine + L-Methionine + Acceptor (R09394, EC 4.1.99.22). Catalysed by GTP 3',8-cyclase / cyclic pyranopterin monophosphate synthase: Mocs1 (124950958).
Step 2: (8S)-3',8-Cyclo-7,8-dihydroguanosine 5'-triphosphate => Precursor Z. (8S)-3',8-Cyclo-7,8-dihydroguanosine 5'-triphosphate + H2O <=> Precursor Z + Diphosphate (R11372, EC 4.6.1.17). Catalysed by GTP 3',8-cyclase / cyclic pyranopterin monophosphate synthase: Mocs1.
Step 3: Precursor Z => Molybdopterin. Precursor Z + 2 Thiocarboxy-[sulfur-carrier protein] <=> Molybdopterin + 2 Sulfur-carrier protein (R09395, EC 2.8.1.12). Catalysed by molybdopterin synthase catalytic subunit: 124950741.
Step 4: Molybdopterin => Adenylated molybdopterin. ATP + Molybdopterin <=> Diphosphate + Adenylated molybdopterin (R09726, EC 2.7.7.75). Catalysed by gephyrin: cin (124947561).
Step 5: Adenylated molybdopterin => Molybdoenzyme molybdenum cofactor. Adenylated molybdopterin + Molybdate <=> Molybdoenzyme molybdenum cofactor + AMP + H2O (R09735, EC 2.10.1.1). Catalysed by gephyrin: cin.

Reaction sequence 5:
Step 1: IMP => N6-(1,2-Dicarboxyethyl)-AMP. GTP + IMP + L-Aspartate <=> GDP + Orthophosphate + N6-(1,2-Dicarboxyethyl)-AMP (R01135, EC 6.3.4.4). Catalysed by adenylosuccinate synthase: Adss (124949527).
Step 2: N6-(1,2-Dicarboxyethyl)-AMP => AMP. N6-(1,2-Dicarboxyethyl)-AMP <=> Fumarate + AMP (R01083, EC 4.3.2.2). Catalysed by adenylosuccinate lyase: Adsl (124948707).
Step 3: AMP => ADP. ATP + AMP <=> 2 ADP (R00127, EC 2.7.4.3). Catalysed by adenylate kinase: Ak1 (124948764), 124949660, Ak2 (124955747), 124957676; adenylate kinase: Ak6 (124954281).
Step 4: ADP => ATP. ATP + NDP <=> ADP + Nucleoside triphosphate (R00331, EC 2.7.4.6). Catalysed by nucleoside-diphosphate kinase: awd, nmdyn-D6.

Reaction sequence 6:
Step 1: Octanoyl-[acp] => [Glycine cleavage system H]-N6-octanoyl-L-lysine. Octanoyl-[acp] + Glycine cleavage system H <=> [Glycine cleavage system H]-N6-octanoyl-L-lysine + Acyl-carrier protein (R12428, EC 2.3.1.181). Catalysed by lipoyl(octanoyl) transferase 2: Lipt2 (124950372).
Step 2: [Glycine cleavage system H]-N6-octanoyl-L-lysine => Dihydrolipoylprotein. [Glycine cleavage system H]-N6-octanoyl-L-lysine + [Fe-S] cluster scaffold protein carrying a [4Fe-4S]2+ cluster + 2 S-Adenosyl-L-methionine + 2 Reduced [2Fe-2S] ferredoxin + 8 H+ <=> Dihydrolipoylprotein + [Fe-S] cluster scaffold protein + 2 Hydrogen sulfide + 4 Fe2+ + 2 L-Methionine + 2 5'-Deoxyadenosine + 2 Oxidized [2Fe-2S] ferredoxin (R12424, EC 2.8.1.8). Catalysed by lipoyl synthase: Las (124947175).
Step 3: Dihydrolipoylprotein => Enzyme N6-(dihydrolipoyl)lysine. Dihydrolipoylprotein + Lipoyl-carrier protein E2 <=> Glycine cleavage system H + Enzyme N6-(dihydrolipoyl)lysine (R12432, EC 2.3.1.204). Catalysed by lipoyltransferase 1: Lipt1 (124951544).

Reaction sequence 7:
Step 1: L-Glutamate => gamma-L-Glutamyl-L-cysteine. ATP + L-Glutamate + L-Cysteine <=> ADP + Orthophosphate + gamma-L-Glutamyl-L-cysteine (R00894, EC 6.3.2.2). Catalysed by glutamate---cysteine ligase catalytic subunit: Gclc (124957814); glutamate---cysteine ligase regulatory subunit: Gclm (124957330).
Step 2: gamma-L-Glutamyl-L-cysteine => Glutathione. ATP + gamma-L-Glutamyl-L-cysteine + Glycine <=> ADP + Orthophosphate + Glutathione (R00497, EC 6.3.2.3). Catalysed by glutathione synthase: 124946930, 124947449.

Reaction sequence 8 (genes listed for only part of it):
Step 1: L-Glutamate => L-Glutamyl-tRNA(Glu). tRNA(Glu) + L-Glutamate + ATP <=> L-Glutamyl-tRNA(Glu) + Diphosphate + AMP (R05578, EC 6.1.1.17). Catalysed by glutamyl-tRNA synthetase: GluRS-m (124954563); bifunctional glutamyl/prolyl-tRNA synthetase: GluProRS (124951436).
Step 2: L-Glutamyl-tRNA(Glu) => (S)-4-Amino-5-oxopentanoate. Reaction R04109. No gene is listed for this step.
Step 3: (S)-4-Amino-5-oxopentanoate => 5-Aminolevulinate. Reaction R02272. No gene is listed for this step.
Step 4: 5-Aminolevulinate => Porphobilinogen. Reaction R00036. No gene is listed for this step.
Step 5: Porphobilinogen => Hydroxymethylbilane. 4 Porphobilinogen + H2O <=> Hydroxymethylbilane + 4 Ammonia (R00084, EC 2.5.1.61). Catalysed by hydroxymethylbilane synthase: l(3)02640 (124951011).
Step 6: Hydroxymethylbilane => Uroporphyrinogen III. Hydroxymethylbilane <=> Uroporphyrinogen III + H2O (R03165, EC 4.2.1.75). Catalysed by uroporphyrinogen-III synthase: Uros1 (124951454).
Step 7: Uroporphyrinogen III => Coproporphyrinogen III. Uroporphyrinogen III <=> Coproporphyrinogen III + 4 CO2 (R03197, EC 4.1.1.37). Catalysed by uroporphyrinogen decarboxylase: Urod (124948249).
Step 8: Coproporphyrinogen III => Protoporphyrinogen IX. Coproporphyrinogen III + Oxygen <=> Protoporphyrinogen IX + 2 CO2 + 2 H2O (R03220, EC 1.3.3.3). Catalysed by coproporphyrinogen III oxidase: Coprox (124946943).
Step 9: Protoporphyrinogen IX => Protoporphyrin. Protoporphyrinogen IX + 3 Oxygen <=> Protoporphyrin + 3 Hydrogen peroxide (R03222, EC 1.3.3.4). Catalysed by protoporphyrinogen/coproporphyrinogen III oxidase: Ppox (124947235).
Step 10: Protoporphyrin => Heme. Protoporphyrin + Fe2+ <=> Heme + 2 H+ (R00310, EC 4.98.1.1). Catalysed by protoporphyrin/coproporphyrin ferrochelatase: FeCH (124950130).

Reaction sequence 9 (genes listed for only part of it):
Step 1: 4-Hydroxybenzoate + all-trans-Polyprenyl diphosphate => 4-Hydroxy-3-polyprenylbenzoate. all-trans-Polyprenyl diphosphate + 4-Hydroxybenzoate <=> 4-Hydroxy-3-polyprenylbenzoate + Diphosphate (R05000, EC 2.5.1.39). Catalysed by 4-hydroxybenzoate polyprenyltransferase: Coq2 (124950975).
Step 2: 4-Hydroxy-3-polyprenylbenzoate => 3,4-Dihydroxy-5-polyprenylbenzoate. 4-Hydroxy-3-polyprenylbenzoate + 2 Reduced [2Fe-2S] ferredoxin + Oxygen + 2 H+ <=> 3,4-Dihydroxy-5-polyprenylbenzoate + 2 Oxidized [2Fe-2S] ferredoxin + H2O (R08770, EC 1.14.15.45). Catalysed by 4-hydroxy-3-polyprenylbenzoate 5-hydroxylase / 2-methoxy-6-polyprenylphenol 4-hydroxylase: Coq6 (124950418).
Step 3: 3,4-Dihydroxy-5-polyprenylbenzoate => 3-Methoxy-4-hydroxy-5-polyprenylbenzoate. 3,4-Dihydroxy-5-polyprenylbenzoate + S-Adenosyl-L-methionine <=> 3-Methoxy-4-hydroxy-5-polyprenylbenzoate + S-Adenosyl-L-homocysteine (R08771, EC 2.1.1.114). Catalysed by polyprenyldihydroxybenzoate methyltransferase / 3-demethylubiquinol 3-O-methyltransferase: Coq3 (124950731), 124952201.
Step 4: 3-Methoxy-4-hydroxy-5-polyprenylbenzoate => 2-Polyprenyl-6-methoxyphenol. Reaction R08772. No gene is listed for this step.
Step 5: 2-Polyprenyl-6-methoxyphenol => 2-Methoxy-6-all-trans-polyprenyl-1,4-benzoquinol. 2-Polyprenyl-6-methoxyphenol + 2 Reduced [2Fe-2S] ferredoxin + Oxygen + 2 H+ <=> 2-Methoxy-6-all-trans-polyprenyl-1,4-benzoquinol + 2 Oxidized [2Fe-2S] ferredoxin + H2O (R13426, EC 1.14.15.46). Catalysed by 4-hydroxy-3-polyprenylbenzoate 5-hydroxylase / 2-methoxy-6-polyprenylphenol 4-hydroxylase: Coq6.
Step 6: 2-Methoxy-6-all-trans-polyprenyl-1,4-benzoquinol => 5-Methoxy-2-methyl-3-(all-trans-polyprenyl)benzene-1,4-diol. S-Adenosyl-L-methionine + 2-Methoxy-6-all-trans-polyprenyl-1,4-benzoquinol <=> S-Adenosyl-L-homocysteine + 5-Methoxy-2-methyl-3-(all-trans-polyprenyl)benzene-1,4-diol (R09737, EC 2.1.1.201). Catalysed by 2-methoxy-6-polyprenyl-1,4-benzoquinol methylase: Coq5 (124954643).
Step 7: 5-Methoxy-2-methyl-3-(all-trans-polyprenyl)benzene-1,4-diol => 2-Polyprenyl-3-methyl-6-methoxy-1,4-benzoquinone. Reaction R13456. No gene is listed for this step.
Step 8: 2-Polyprenyl-3-methyl-6-methoxy-1,4-benzoquinone => 2-Polyprenyl-3-methyl-5-hydroxy-6-methoxy-1,4-benzoquinone. 2-Polyprenyl-3-methyl-6-methoxy-1,4-benzoquinone + NADH + Oxygen <=> 2-Polyprenyl-3-methyl-5-hydroxy-6-methoxy-1,4-benzoquinone + NAD+ + H2O (R13408, EC 1.14.13.253). Catalysed by 3-demethoxyubiquinone 3-hydroxylase (NADH): Coq7 (124951447).
Step 9: 2-Polyprenyl-3-methyl-5-hydroxy-6-methoxy-1,4-benzoquinone => Ubiquinone. 2-Polyprenyl-3-methyl-5-hydroxy-6-methoxy-1,4-benzoquinone + S-Adenosyl-L-methionine <=> Ubiquinone + S-Adenosyl-L-homocysteine (R08781, EC 2.1.1.64). Catalysed by polyprenyldihydroxybenzoate methyltransferase / 3-demethylubiquinol 3-O-methyltransferase: Coq3, 124952201.

Reaction sequence 10 (genes listed for only part of it):
Step 1: D-Glucose 1-phosphate => UDP-glucose. UTP + D-Glucose 1-phosphate <=> Diphosphate + UDP-glucose (R00289, EC 2.7.7.9). Catalysed by UTP--glucose-1-phosphate uridylyltransferase: UGP (124948746).
Step 2: UDP-glucose => UDP-glucuronate. UDP-glucose + H2O + 2 NAD+ <=> UDP-glucuronate + 2 NADH + 2 H+ (R00286, EC 1.1.1.22). Catalysed by UDPglucose 6-dehydrogenase: sgl (124952942).
Step 3: UDP-glucuronate => beta-D-Glucuronoside. UDP-glucuronate + ROH <=> UDP + beta-D-Glucuronoside (R01383, EC 2.4.1.17). Catalysed by glucuronosyltransferase: 124947304, 124949350, 124951620, 124951710, 124952943, 124955382.
Step 4: beta-D-Glucuronoside => D-Glucuronate. H2O + beta-D-Glucuronoside <=> D-Glucuronate + Alcohol (R01478, EC 3.2.1.31). Catalysed by beta-glucuronidase: 124957162.
Step 5: D-Glucuronate => L-Gulonate. L-Gulonate + NADP+ <=> D-Glucuronate + NADPH + H+ (R01481, EC 1.1.1.2). Catalysed by alcohol dehydrogenase (NADP+): 124949521, 124950456, 124950461, 124950462.
Step 6: L-Gulonate => L-Gulono-1,4-lactone. L-Gulono-1,4-lactone + H2O <=> L-Gulonate (R02933, EC 3.1.1.17). Catalysed by gluconolactonase: 124954345.
Step 7: L-Gulono-1,4-lactone => Ascorbate. Reaction R03184 then R00647 or R10053. No gene is listed for this step.

Reaction sequence 11:
Step 1: L-Glutamine => Carbamoyl phosphate. 2 ATP + L-Glutamine + HCO3- + H2O <=> 2 ADP + Orthophosphate + L-Glutamate + Carbamoyl phosphate (R00575, EC 6.3.5.5). Catalysed by carbamoyl-phosphate synthase / aspartate carbamoyltransferase / dihydroorotase: rudimentary (124956483).
Step 2: Carbamoyl phosphate => N-Carbamoyl-L-aspartate. Carbamoyl phosphate + L-Aspartate <=> Orthophosphate + N-Carbamoyl-L-aspartate (R01397, EC 2.1.3.2). Catalysed by carbamoyl-phosphate synthase / aspartate carbamoyltransferase / dihydroorotase: rudimentary.
Step 3: N-Carbamoyl-L-aspartate => (S)-Dihydroorotate. (S)-Dihydroorotate + H2O <=> N-Carbamoyl-L-aspartate (R01993, EC 3.5.2.3). Catalysed by carbamoyl-phosphate synthase / aspartate carbamoyltransferase / dihydroorotase: rudimentary.
Step 4: (S)-Dihydroorotate => Orotate. (S)-Dihydroorotate + Quinone <=> Orotate + Hydroquinone (R01868, EC 1.3.5.2). Catalysed by dihydroorotate dehydrogenase: Dhod (124950153).
Step 5: Orotate + 5-Phospho-alpha-D-ribose 1-diphosphate => Orotidine 5'-phosphate. Orotidine 5'-phosphate + Diphosphate <=> Orotate + 5-Phospho-alpha-D-ribose 1-diphosphate (R01870, EC 2.4.2.10). Catalysed by uridine monophosphate synthetase: r-l (124951590).
Step 6: Orotidine 5'-phosphate => UMP. Orotidine 5'-phosphate <=> UMP + CO2 (R00965, EC 4.1.1.23). Catalysed by uridine monophosphate synthetase: r-l.

Reaction sequence 12 (genes listed for only part of it):
Step 1: L-Glutamyl-tRNA(Glu) => (S)-4-Amino-5-oxopentanoate. Reaction R04109. No gene is listed for this step.
Step 2: (S)-4-Amino-5-oxopentanoate => 5-Aminolevulinate. Reaction R02272. No gene is listed for this step.
Step 3: 5-Aminolevulinate => Porphobilinogen. Reaction R00036. No gene is listed for this step.
Step 4: Porphobilinogen => Hydroxymethylbilane. Reaction R00084 (l(3)02640), as in step 5 of reaction sequence 8.
Step 5: Hydroxymethylbilane => Uroporphyrinogen III. Reaction R03165 (Uros1), as in step 6 of reaction sequence 8.
Step 6: Uroporphyrinogen III => Coproporphyrinogen III. Reaction R03197 (Urod), as in step 7 of reaction sequence 8.
Step 7: Coproporphyrinogen III => Coproporphyrin III. Coproporphyrinogen III + 3 Oxygen <=> Coproporphyrin III + 3 Hydrogen peroxide (R04178, EC 1.3.3.15). Catalysed by protoporphyrinogen/coproporphyrinogen III oxidase: Ppox.
Step 8: Coproporphyrin III => Fe-coproporphyrin III. Fe-coproporphyrin III + 2 H+ <=> Coproporphyrin III + Fe2+ (R11329, EC 4.99.1.9). Catalysed by protoporphyrin/coproporphyrin ferrochelatase: FeCH.
Step 9: Fe-coproporphyrin III => Heme. Reaction R11522. No gene is listed for this step.

Reaction sequence 13:
Step 1: Octanoyl-[acp] => [Lipoyl-carrier protein E2]-N6-octanoyl-L-lysine. Octanoyl-[acp] + Lipoyl-carrier protein E2 <=> [Lipoyl-carrier protein E2]-N6-octanoyl-L-lysine + Acyl-carrier protein (R12427, EC 2.3.1.181). Catalysed by lipoyltransferase 1: Lipt1.
Step 2: [Lipoyl-carrier protein E2]-N6-octanoyl-L-lysine => Enzyme N6-(dihydrolipoyl)lysine. [Lipoyl-carrier protein E2]-N6-octanoyl-L-lysine + [Fe-S] cluster scaffold protein carrying a [4Fe-4S]2+ cluster + 2 S-Adenosyl-L-methionine + 2 Reduced [2Fe-2S] ferredoxin + 8 H+ <=> Enzyme N6-(dihydrolipoyl)lysine + [Fe-S] cluster scaffold protein + 2 Hydrogen sulfide + 4 Fe2+ + 2 L-Methionine + 2 5'-Deoxyadenosine + 2 Oxidized [2Fe-2S] ferredoxin (R12423, EC 2.8.1.8). Catalysed by lipoyl synthase: Las.
Step 3: From the substrate of step 1: Octanoyl-[acp] => [Glycine cleavage system H]-N6-octanoyl-L-lysine. Reaction R12428 (Lipt2), as in step 1 of reaction sequence 6.
Step 4: [Glycine cleavage system H]-N6-octanoyl-L-lysine => Dihydrolipoylprotein. Reaction R12424 (Las), as in step 2 of reaction sequence 6.

Further reactions:
* Malonyl-[acp] methyl ester => 3-Ketoglutaryl-[acp] methyl ester. Malonyl-[acp] methyl ester + Malonyl-[acyl-carrier protein] <=> 3-Ketoglutaryl-[acp] methyl ester + CO2 + Acyl-carrier protein (R10115, EC 2.3.1.179). Catalysed by 3-oxoacyl-[acyl-carrier-protein] synthase II: 124948887.
* Glutaryl-[acp] methyl ester => 3-Ketopimeloyl-[acp] methyl ester. Glutaryl-[acp] methyl ester + Malonyl-[acyl-carrier protein] <=> 3-Ketopimeloyl-[acp] methyl ester + CO2 + Acyl-carrier protein (R10119, EC 2.3.1.179). Catalysed by 3-oxoacyl-[acyl-carrier-protein] synthase II: 124948887.
* Riboflavin => FMN. ATP + Riboflavin <=> ADP + FMN (R00549, EC 2.7.1.26). Catalysed by riboflavin kinase: Rfk (124953926).
* FMN => FAD. ATP + FMN <=> Diphosphate + FAD (R00161, EC 2.7.7.2). Catalysed by FAD synthetase: 124950172.
* 5-Methoxy-2-methyl-3-(all-trans-polyprenyl)benzene-1,4-diol => 3-Demethylubiquinol. 5-Methoxy-2-methyl-3-(all-trans-polyprenyl)benzene-1,4-diol + Reduced acceptor + Oxygen <=> 3-Demethylubiquinol + Acceptor + H2O (R12067, EC 1.14.99.60). Catalysed by 3-demethoxyubiquinol 3-hydroxylase: Coq7.
* Cob(II)yrinate a,c diamide => Adenosyl cobyrinate a,c diamide. 2 ATP + 2 Cob(II)yrinate a,c diamide + [Reduced NADPH---hemoprotein reductase] <=> 2 Triphosphate + 2 Adenosyl cobyrinate a,c diamide + [Oxidized NADPH---hemoprotein reductase] (R12184, EC 2.5.1.17). Catalysed by cob(I)alamin adenosyltransferase: 124953793.
* L-Tryptophan => L-Formylkynurenine. L-Tryptophan + Oxygen <=> L-Formylkynurenine (R00678, EC 1.13.11.11). Catalysed by tryptophan 2,3-dioxygenase: vermilion (124950070).
* L-Formylkynurenine => L-Kynurenine. L-Formylkynurenine + H2O <=> Formate + L-Kynurenine (R01959, EC 3.5.1.9). Catalysed by arylformamidase: KFase (124950234).
* L-Kynurenine => 3-Hydroxy-L-kynurenine. L-Kynurenine + Oxygen + NADPH + H+ <=> 3-Hydroxy-L-kynurenine + NADP+ + H2O (R01960, EC 1.14.13.9). Catalysed by kynurenine 3-monooxygenase: cn (124953993).
* Deamino-NAD+ => NAD+. ATP + Deamino-NAD+ + L-Glutamine + H2O <=> AMP + Diphosphate + NAD+ + L-Glutamate (R00257, EC 6.3.5.1). Catalysed by NAD+ synthase (glutamine-hydrolysing): Nadsyn (124948854).
* D-Fructose 6-phosphate => D-Mannose 6-phosphate. D-Mannose 6-phosphate <=> D-Fructose 6-phosphate (R00772, EC 5.3.1.8). Catalysed by mannose-6-phosphate isomerase: Mpi (124946715).
* D-Mannose 6-phosphate <=> D-Mannose 1-phosphate (R01818, EC 5.4.2.8). Catalysed by phosphomannomutase: Pmm2 (124954906).
* D-Mannose 1-phosphate => GDP-mannose. GTP + D-Mannose 1-phosphate <=> Diphosphate + GDP-mannose (R00885, EC 2.7.7.13). Catalysed by mannose-1-phosphate guanylyltransferase: Gmppa (124947138), Gmppb (124952152).
* Glycine => 5-Aminolevulinate. Succinyl-CoA + Glycine <=> 5-Aminolevulinate + CoA + CO2 (R00830, EC 2.3.1.37). Catalysed by 5-aminolevulinate synthase: Alas (124949386).
* Dihydropteroate => Dihydrofolate. ATP + Dihydropteroate + L-Glutamate <=> ADP + Orthophosphate + Dihydrofolate (R02237, EC 6.3.2.17). Catalysed by folylpolyglutamate synthase: Fpgs1 (124955982).
* Dihydrofolate <=> Tetrahydrofolate. Tetrahydrofolate + NAD+ <=> Dihydrofolate + NADH + H+ (R00936, EC 1.5.1.3). Catalysed by dihydrofolate reductase: Dhfr (124946972).
* Dihydrofolate <=> Tetrahydrofolate. Tetrahydrofolate + NADP+ <=> Dihydrofolate + NADPH + H+ (R00939, EC 1.5.1.3). Catalysed by dihydrofolate reductase: Dhfr.
* 2-Oxo-3-hydroxy-4-phosphobutanoate <=> O-Phospho-4-hydroxy-L-threonine. O-Phospho-4-hydroxy-L-threonine + 2-Oxoglutarate <=> 2-Oxo-3-hydroxy-4-phosphobutanoate + L-Glutamate (R05085, EC 2.6.1.52). Catalysed by phosphoserine aminotransferase: 124946363.
* Pyridoxine phosphate => Pyridoxal phosphate. Pyridoxine phosphate + Oxygen <=> Hydrogen peroxide + Pyridoxal phosphate (R00278, EC 1.4.3.5). Catalysed by pyridoxamine 5'-phosphate oxidase: 124954193, 124956409.
* Thiamin monophosphate => Thiamine. Thiamin monophosphate + H2O <=> Thiamine + Orthophosphate (R02135, EC 3.1.3.1). Catalysed by alkaline phosphatase: 124948083, Alp4 (124955085), 124957765.
* Thiamine => Thiamin diphosphate. ATP + Thiamine <=> AMP + Thiamin diphosphate (R00619, EC 2.7.6.2). Catalysed by thiamine pyrophosphokinase: 124957903.
* L-Valine <=> 3-Methyl-2-oxobutanoic acid. L-Valine + 2-Oxoglutarate <=> 3-Methyl-2-oxobutanoic acid + L-Glutamate (R01214, EC 2.6.1.42). Catalysed by branched-chain amino acid aminotransferase: Bcat (124955581).
* 3-Aminopropanal => beta-Alanine. 3-Aminopropanal + NAD+ + H2O <=> beta-Alanine + NADH + H+ (R00904, EC 1.2.1.3). Catalysed by aldehyde dehydrogenase (NAD+): 124948973, Aldh (124954669).
* 7,8-Dihydroneopterin 3'-triphosphate => 7,8-Dihydroneopterin. 7,8-Dihydroneopterin 3'-triphosphate + 3 H2O <=> 7,8-Dihydroneopterin + 3 Orthophosphate (R04620, EC 3.1.3.1). Catalysed by alkaline phosphatase: 124948083, Alp4, 124957765.
* Phylloquinol => Vitamin K1 epoxide. Gla protein + Vitamin K1 epoxide + H2O <=> Gla protein precursor + Phylloquinol + CO2 + Oxygen (R05144, EC 4.1.1.90). Catalysed by vitamin K-dependent gamma-carboxylase: GC (124948570).
* Vitamin K1 epoxide => Phylloquinone. Phylloquinone + Oxidized dithiothreitol + H2O <=> Vitamin K1 epoxide + Dithiothreitol (R03511, EC 1.17.4.4). Catalysed by vitamin-K-epoxide reductase (warfarin-sensitive): Vkor (124957148).
* Heme => Heme O. Heme + H2O + trans,trans-Farnesyl diphosphate <=> Heme O + Diphosphate (R07411, EC 2.5.1.141). Catalysed by heme o synthase: Cox10 (124952149).
* Heme O => Heme A. Heme O + H2O + 2 Acceptor <=> Heme A + 2 Reduced acceptor (R07412, EC 1.17.99.9). Catalysed by heme a synthase: 124948160.
* GTP => 7,8-Dihydroneopterin 3'-triphosphate. GTP + H2O <=> 7,8-Dihydroneopterin 3'-triphosphate + Formate (R00424, EC 3.5.4.16). Catalysed by GTP cyclohydrolase IA: Pu (124946666).
* 7,8-Dihydroneopterin 3'-triphosphate => 6-Pyruvoyltetrahydropterin. 7,8-Dihydroneopterin 3'-triphosphate <=> 6-Pyruvoyltetrahydropterin + Triphosphate (R04286, EC 4.2.3.12). Catalysed by 6-pyruvoyltetrahydropterin/6-carboxytetrahydropterin synthase: purple (124957724).
* 6-Pyruvoyltetrahydropterin => Tetrahydrobiopterin. Tetrahydrobiopterin + 2 NADP+ <=> 6-Pyruvoyltetrahydropterin + 2 NADPH + 2 H+ (R08208, EC 1.1.1.153). Catalysed by sepiapterin reductase: Sptr (124948108).
* Menaquinol => 2,3-Epoxymenaquinone. 2,3-Epoxymenaquinone + Gla protein + H2O <=> Menaquinol + Gla protein precursor + CO2 + Oxygen (R09991, EC 4.1.1.90). Catalysed by vitamin K-dependent gamma-carboxylase: GC.
* 2,3-Epoxymenaquinone => Menaquinone. 2,3-Epoxymenaquinone + Dithiothreitol <=> Menaquinone + Oxidized dithiothreitol + H2O (R09992, EC 1.17.4.4). Catalysed by vitamin-K-epoxide reductase (warfarin-sensitive): Vkor.
* NAD+ => NADP+. ATP + NAD+ <=> ADP + NADP+ (R00104, EC 2.7.1.23). Catalysed by NAD+ kinase: Nadk2 (124946661), 124950606, 124951926.
* Dihydrofolate <=> Folate. Dihydrofolate + NAD+ <=> Folate + NADH + H+ (R02235, EC 1.5.1.3). Catalysed by dihydrofolate reductase: Dhfr.
* Folate => Tetrahydrofolate. Tetrahydrofolate + 2 NAD+ <=> Folate + 2 NADH + 2 H+ (R00937, EC 1.5.1.3). Catalysed by dihydrofolate reductase: Dhfr.
* Tetrahydrofolate <=> THF-L-glutamate. ATP + Tetrahydrofolate + L-Glutamate <=> ADP + Orthophosphate + THF-L-glutamate (R00942, EC 6.3.2.17). Catalysed by folylpolyglutamate synthase: Fpgs1.
* Folate => Tetrahydrofolate. Tetrahydrofolate + 2 NADP+ <=> Folate + 2 NADPH + 2 H+ (R00940, EC 1.5.1.3). Catalysed by dihydrofolate reductase: Dhfr.
* Dihydrofolate <=> Folate. Dihydrofolate + NADP+ <=> Folate + NADPH + H+ (R02236, EC 1.5.1.3). Catalysed by dihydrofolate reductase: Dhfr.
* Enzyme N6-(dihydrolipoyl)lysine <=> Enzyme N6-(lipoyl)lysine. Enzyme N6-(dihydrolipoyl)lysine + NAD+ <=> Enzyme N6-(lipoyl)lysine + NADH + H+ (R07618, EC 1.8.1.4). Catalysed by dihydrolipoyl dehydrogenase: 124956242.
* Pyridoxal <=> Pyridoxal phosphate. Pyridoxal phosphate + H2O <=> Pyridoxal + Orthophosphate (R00173, EC 3.1.3.74). Catalysed by pyridoxal phosphate phosphatase PHOSPHO2: 124956806.
* Pyridoxal <=> Pyridoxal phosphate. ATP + Pyridoxal <=> ADP + Pyridoxal phosphate (R00174, EC 2.7.1.35). Catalysed by pyridoxine kinase: Pdxk (124949679).
* L-Methionine => S-Adenosyl-L-methionine. Orthophosphate + Diphosphate + S-Adenosyl-L-methionine <=> ATP + L-Methionine + H2O (R00177, EC 2.5.1.6). Catalysed by S-adenosylmethionine synthetase: Sam-S (124955823).
* Nicotinate => Nicotinate D-ribonucleotide. Nicotinate D-ribonucleotide + Diphosphate + ADP + Orthophosphate <=> Nicotinate + 5-Phospho-alpha-D-ribose 1-diphosphate + ATP + H2O + H+ (R01724, EC 6.3.4.21). Catalysed by nicotinate phosphoribosyltransferase: Naprt (124954547).
* Cob(I)alamin => Cobamide coenzyme. ATP + Cob(I)alamin <=> Triphosphate + Cobamide coenzyme (R01492, EC 2.5.1.17). Catalysed by cob(I)alamin adenosyltransferase: 124953793.
* Pyridoxine <=> Pyridoxine phosphate. ATP + Pyridoxine <=> ADP + Pyridoxine phosphate (R01909, EC 2.7.1.35). Catalysed by pyridoxine kinase: Pdxk.
* Pyridoxine <=> Pyridoxine phosphate. Pyridoxine + Orthophosphate <=> Pyridoxine phosphate + H2O (R01911, EC 3.1.3.74). Catalysed by pyridoxal phosphate phosphatase PHOSPHO2: 124956806.
* Retinol <=> Retinal. Retinol + NAD+ <=> Retinal + NADH + H+ (R02124, EC 1.1.1.105). Catalysed by all-trans-retinol dehydrogenase (NAD+): 124948733, 124952199, 124953256, 124953289, 124953541, firl (124953546), 124955191, 124955399.
* 3-(4-Hydroxyphenyl)pyruvate => Homogentisate. 3-(4-Hydroxyphenyl)pyruvate + Oxygen <=> Homogentisate + CO2 (R02521, EC 1.13.11.27). Catalysed by 4-hydroxyphenylpyruvate dioxygenase: Hpd (124957607).
* L-Cysteine => [Enzyme]-S-sulfanylcysteine. [Enzyme]-cysteine + L-Cysteine <=> [Enzyme]-S-sulfanylcysteine + L-Alanine (R07460, EC 2.8.1.7). Catalysed by cysteine desulfurase: Nfs1 (124952671).
* Retinol <=> Retinal. Retinol + NADP+ <=> Retinal + NADPH + H+ (R08379, EC 1.1.1.300). Catalysed by retinol dehydrogenase 12: 124951299; retinol dehydrogenase 13: 124948830.
* 7,8-Dihydrobiopterin => Tetrahydrobiopterin. Tetrahydrobiopterin + NADP+ <=> 7,8-Dihydrobiopterin + NADPH + H+ (R11765, EC 1.5.1.3). Catalysed by dihydrofolate reductase: Dhfr.
* THF-polyglutamate <=> THF-polyglutamate. ATP + THF-polyglutamate(n) + L-Glutamate <=> ADP + Orthophosphate + THF-polyglutamate(n+1) (R04241, EC 6.3.2.17). Catalysed by folylpolyglutamate synthase: Fpgs1.

The pathway described above: Biosynthesis of cofactors - Vespa velutina (Asian hornet)
KEGG pathway vve01240
Class: Pathway map

Modules complete in this genome:
* Adenine ribonucleotide biosynthesis, IMP => ADP,ATP (M00049)
* Pyrimidine ribonucleotide biosynthesis, UMP => UDP/UTP,CDP/CTP (M00052)
* C1-unit interconversion, eukaryotes (M00141)
* Glutathione biosynthesis, glutamate => glutathione (M00118)
* Coenzyme A biosynthesis, pantothenate => CoA (M00120)
* Tetrahydrobiopterin biosynthesis, GTP => BH4 (M00842)
* Lipoic acid biosynthesis, eukaryotes, octanoyl-ACP => dihydrolipoyl-H (M00882)
* Lipoic acid biosynthesis, animals and bacteria, octanoyl-ACP => dihydrolipoyl-H => dihydrolipoyl-E2 (M00883)
* Molybdenum cofactor biosynthesis, GTP => molybdenum cofactor (M00880)
